No description (dengxiao01/model_contorl): Nucleotide Salvage Pathway
Organism: Chlamydia trachomatis D/UW-3/CX
13 reactions and 10 genes.
The model file names no subsystems; reactions are grouped by the subsystem or pathway that their identifiers have in BiGG, VMH, KEGG or MetaCyc, so a group may be only a fragment of its pathway.

reaction | equation | compartment | EC | gene rule | PMID
mnxr145805 | diphosphate + dIMP + H(+) <-> dITP + H2O | generic compartment 1 | 3.6.1.-, 3.6.1.19, 3.6.1.66, 3.6.1.9 | CT_606 | -
mnxr155694 | H(+) + dCTP + H2O <-> dUTP + NH4(+) | generic compartment 1 | 3.5.4.13 | dcd;CT_039 | -
mnxr97822 | diphosphate + H(+) + dUMP <-> dUTP + H2O | generic compartment 1 | 3.6.1.-, 3.6.1.19, 3.6.1.23, 3.6.1.8, 3.6.1.9 | dut;CT_292 | -
mnxr188119 | GMP + ATP <-> GDP + ADP | generic compartment 1 | 2.7.4.8 | gmk;CT_030 | -
mnxr188537 | GDP + H(+) + phosphate <-> GTP + H2O | generic compartment 1 | 2.3.1.193, 2.7.7.4, 3.1.3.2, 3.6.1.15, 3.6.1.3, 3.6.1.5, 3.6.4.13, 3.6.5.1, 3.6.5.2, 3.6.5.3, 3.6.5.4, 3.6.5.5, 3.6.5.6, 3.6.5.n1 | lepA;CT_064 | -
mnxr188541 | XTP + H2O <-> XMP + diphosphate + H(+) | generic compartment 1 | 3.6.1.-, 3.6.1.19, 3.6.1.66, 3.6.1.9 | CT_606 | -
mnxr188547 | UTP + H2O <-> UMP + diphosphate + H(+) | generic compartment 1 | 3.6.1.19, 3.6.1.23, 3.6.1.8, 3.6.1.9 | maf [CT_349] | -
mnxr188974 | UDP + ADP <-> UMP + ATP | generic compartment 1 | 2.7.4.14, 2.7.4.22, 2.7.4.25, 2.7.4.4, 2.7.4.8 | pyrH;CT_678 | -
mnxr188549 | IMP + diphosphate + H(+) <-> ITP + H2O | generic compartment 1 | 3.6.1.-, 3.6.1.19, 3.6.1.66, 3.6.1.8, 3.6.1.9 | CT_606 | -
mnxr190870 | CDP + ADP <-> CMP + ATP | generic compartment 1 | 2.7.4.14, 2.7.4.25 | cmk;CT_452 | -
mnxr95450 | ATP + AMP <-> 2 ADP | generic compartment 1 | 2.7.4.10, 2.7.4.3, 2.7.4.4, 2.7.4.8 | adk;CT_128 | -
mnxr97053 | dCMP + ATP <-> ADP + dCDP | generic compartment 1 | 2.7.4.13, 2.7.4.14, 2.7.4.25 | cmk;CT_452 | -
mnxr97804 | dTDP + ADP <-> dTMP + ATP | generic compartment 1 | 2.7.4.12, 2.7.4.13, 2.7.4.9 | tmk;CT_188 | -

Genes: CT_606, dcd;CT_039, gmk;CT_030, lepA;CT_064, maf, pyrH;CT_678, cmk;CT_452, adk;CT_128, tmk;CT_188, dut;CT_292